Cardiolipin Biosynthesis CL(8:0/a-15:0/i-18:0/i-20:0) (PW423212)

Organism: Mus musculus
Category: Metabolic
Propagated by homology from PW365183

Description:
Cardiolipin (CL) is an important component of the inner mitochondrial membrane where it constitutes about 20% of the total lipid composition. It is essential for the optimal function of numerous enzymes that are involved in mitochondrial energy metabolism (Wikipedia). Cardiolipin biosynthesis occurs mainly in the mitochondria, but there also exists an alternative synthesis route for CDP-diacylglycerol that takes place in the endoplasmic reticulum. This second route may supplement this pathway. All membrane-localized enzymes are coloured dark green in the image. First, dihydroxyacetone phosphate (or glycerone phosphate) from glycolysis is used by the cytosolic enzyme glycerol-3-phosphate dehydrogenase [NAD(+)] to synthesize sn-glycerol 3-phosphate. Second, the mitochondrial outer membrane enzyme glycerol-3-phosphate acyltransferase esterifies an acyl-group to the sn-1 position of sn-glycerol 3-phosphate to form 1-acyl-sn-glycerol 3-phosphate (lysophosphatidic acid or LPA). Third, the enzyme 1-acyl-sn-glycerol-3-phosphate acyltransferase converts LPA into phosphatidic acid (PA or 1,2-diacyl-sn-glycerol 3-phosphate) by esterifying an acyl-group to the sn-2 position of the glycerol backbone. PA is then transferred to the inner mitochondrial membrane to continue cardiolipin synthesis. Fourth, magnesium-dependent phosphatidate cytidylyltransferase catalyzes the conversion of PA into CDP-diacylglycerol. Fifth, CDP-diacylglycerol--glycerol-3-phosphate 3-phosphatidyltransferase synthesizes phosphatidylglycerophosphate (PGP). Sixth, phosphatidylglycerophosphatase and protein-tyrosine phosphatase dephosphorylates PGP to form phosphatidylglycerol (PG). Last, cardiolipin synthase catalyzes the synthesis of cardiolipin by transferring a phosphatidyl group from a second CDP-diacylglycerol to PG. It requires a divalent metal cation cofactor.

Proteins:
Glycerol-3-phosphate dehydrogenase [NAD(+)], cytoplasmic (Gpd1, P13707); Glycerol-3-phosphate dehydrogenase [NAD(+)], cytoplasmic (Gpd1, Q5DTS5); 1-Acyl-sn-glycerol-3-phosphate acyltransferase epsilon (Agpat5, Q9D1E8); 1-acyl-sn-glycerol-3-phosphate acyltransferase epsilon (Agpat5, Q8CGN6); Phosphatidate cytidylyltransferase 2 (Cds2, Q99L43); Phosphatidate cytidylyltransferase 2 (Cds2, Q6NSU1); CDP-diacylglycerol--glycerol-3-phosphate 3-phosphatidyltransferase, mitochondrial (Pgs1, Q8BHF7); CDP-diacylglycerol--glycerol-3-phosphate 3-phosphatidyltransferase, mitochondrial (Pgs1, Q8R4R7); Phosphatidylglycerophosphatase and protein-tyrosine phosphatase 1 (Ptpmt1, Q66GT5); Phosphatidylglycerophosphatase and protein-tyrosine phosphatase 1 (Ptpmt1, Q9D622); Glycerol-3-phosphate acyltransferase; Cardiolipin synthase

Genes in the diagram:
Gpam, Crls1

Metabolites:
Anteisopentadecanoyl-CoA; CDP-DG(i-18:0/i-20:0); Coenzyme A; Cytidine monophosphate; Cytidine triphosphate; Dihydroxyacetone phosphate; Glycerol 3-phosphate; Hydrogen Ion; LysoPA(8:0/0:0); NAD; NADH; Octanoyl-CoA; PA(8:0/a-15:0); PG(16:0/16:0); Phosphate; Pyrophosphate; Water

Reactions among these elements:
1. Dihydroxyacetone phosphate + NADH => Glycerol 3-phosphate + NAD; catalyst: Glycerol-3-phosphate dehydrogenase [NAD(+)], cytoplasmic (Gpd1)
2. Octanoyl-CoA + Glycerol 3-phosphate => Coenzyme A + LysoPA(8:0/0:0); catalyst: Glycerol-3-phosphate acyltransferase (Gpam)
3. LysoPA(8:0/0:0) + Anteisopentadecanoyl-CoA => Coenzyme A + PA(8:0/a-15:0); catalyst: 1-Acyl-sn-glycerol-3-phosphate acyltransferase epsilon